N-acetylneuraminate and N-acetylmannosamine degradation I in an organism or community that the file does not name
Subsystem of GCA_036503815.1 (dienerlab/2026_strain_course), a genome-scale metabolic model of an organism or community that the file does not name. It holds 7 reactions and 3 genes.

1. N-Acetylneuraminate pyruvate-lyase (N-acetyl-D-mannosamine-forming) (rxn01322_c0), EC 4.1.3.3
   Neu5Ac <-> Pyruvate + N-Acetyl-D-mannosamine  (cytosol)
   Genes: AP027764_1_543
   KEGG R01811; MetaNetX MNXR95296

2. N-Acetylneuraminate pyruvate-lyase (N-acetyl-D-mannosamine-forming) (rxn15266_c0), EC 4.1.3.3
   5-acetamido-3,5-dideoxy-D-glycero-alpha-D-galacto-non-2-ulopyranosonate <-> Pyruvate + N-Acetyl-D-mannosamine  (cytosol)
   Genes: AP027764_1_543

3. N-Acetylneuraminate pyruvate-lyase (N-acetyl-D-mannosamine-forming) (rxn15267_c0), EC 4.1.3.3
   5-acetamido-3,5-dideoxy-D-glycero-beta-D-galacto-non-2-ulopyranosonate <-> Pyruvate + N-Acetyl-D-mannosamine  (cytosol)
   Genes: AP027764_1_543

4. ATP:N-acyl-D-mannosamine 6-phosphotransferase (rxn01951_c0), EC 2.7.1.60
   ATP + N-Acetyl-D-mannosamine -> H+ + ADP + N-Acetylmannosamine 6-phosphate  (cytosol)
   Genes: AP027764_1_546
   KEGG R02705; MetaNetX MNXR95805

5. N-Acetyl-D-glucosamine 6-phosphate 2-epimerase (rxn01506_c0), EC 5.1.3.9
   N-Acetyl-D-glucosamine 6-phosphate <-> N-Acetylmannosamine 6-phosphate  (cytosol)
   Genes: AP027764_1_545
   KEGG R02087; MetaNetX MNXR95804

6. ATP:N-acyl-D-mannosamine 6-phosphotransferase (rxn06206_c0), EC 2.7.1.60
   ATP + N-Acyl-D-mannosamine <-> ADP + N-Acyl-D-mannosamine 6-phosphate  (cytosol)
   Genes: AP027764_1_546
   KEGG R02650; MetaNetX MNXR107642

7. N-Acyl-D-glucosamine 6-phosphate 2-epimerase (rxn06240_c0), EC 5.1.3.9
   N-Acyl-D-mannosamine 6-phosphate <-> N-Acyl-D-glucosamine 6-phosphate  (cytosol)
   Genes: AP027764_1_545
   KEGG R02770; MetaNetX MNXR107716

Genes: AP027764_1_543, AP027764_1_545, AP027764_1_546